A KEGG organism pathway
Organism: Capnocytophaga sp. FDAARGOS_737 (Prokaryotes > Bacteria > Bacteroidota > Capnocytophaga)
Derived from the reference map by orthology, which does not show that the pathway is active here.
Only part of this genome's gene assignments is listed here.

[Reaction sequence 1]
(1) Chorismate => Anthranilate. Chorismate + Ammonia <=> Anthranilate + Pyruvate + H2O (R00985, EC 4.1.3.27). Catalysed by anthranilate synthase component I: FOC45_09080; anthranilate synthase/phosphoribosyltransferase: trpD (FOC45_09085). Alternatively: Chorismate + L-Glutamine <=> Anthranilate + Pyruvate + L-Glutamate (R00986, EC 4.1.3.27). Catalysed by anthranilate synthase component I: FOC45_09080; anthranilate synthase/phosphoribosyltransferase: trpD.
(2) Anthranilate <=> N-(5-Phospho-D-ribosyl)anthranilate. N-(5-Phospho-D-ribosyl)anthranilate + Diphosphate <=> Anthranilate + 5-Phospho-alpha-D-ribose 1-diphosphate (R01073, EC 2.4.2.18). Catalysed by anthranilate synthase/phosphoribosyltransferase: trpD.
(3) N-(5-Phospho-D-ribosyl)anthranilate <=> 1-(2-Carboxyphenylamino)-1-deoxy-D-ribulose 5-phosphate (R03509, EC 5.3.1.24). Catalysed by phosphoribosylanthranilate isomerase: FOC45_09115.
(4) 1-(2-Carboxyphenylamino)-1-deoxy-D-ribulose 5-phosphate <=> Indoleglycerol phosphate. 1-(2-Carboxyphenylamino)-1-deoxy-D-ribulose 5-phosphate <=> Indoleglycerol phosphate + CO2 + H2O (R03508, EC 4.1.1.48). Catalysed by indole-3-glycerol phosphate synthase: FOC45_09100.
(5) Indoleglycerol phosphate <=> L-Tryptophan. L-Serine + Indoleglycerol phosphate <=> L-Tryptophan + D-Glyceraldehyde 3-phosphate + H2O (R02722, EC 4.2.1.20). Catalysed by tryptophan synthase alpha chain: FOC45_09125; tryptophan synthase beta chain: trpB (FOC45_09120).

[Reaction sequence 2 (genes listed for only part of it)]
(1) Phosphoenolpyruvate + D-Erythrose 4-phosphate => 2-Dehydro-3-deoxy-D-arabino-heptonate 7-phosphate. Reaction R01826.
(2) 2-Dehydro-3-deoxy-D-arabino-heptonate 7-phosphate => 3-Dehydroquinate. 2-Dehydro-3-deoxy-D-arabino-heptonate 7-phosphate <=> 3-Dehydroquinate + Orthophosphate (R03083, EC 4.2.3.4). Catalysed by 3-dehydroquinate synthase: aroB (FOC45_02895).
(3) 3-Dehydroquinate <=> 3-Dehydroshikimate. 3-Dehydroquinate <=> 3-Dehydroshikimate + H2O (R03084, EC 4.2.1.10). Catalysed by 3-dehydroquinate dehydratase II: aroQ (FOC45_07705).
(4) 3-Dehydroshikimate <=> Shikimate. Reaction R02413.
(5) Shikimate => Shikimate 3-phosphate. ATP + Shikimate <=> ADP + Shikimate 3-phosphate (R02412, EC 2.7.1.71). Catalysed by shikimate kinase: FOC45_03490.
(6) Shikimate 3-phosphate <=> 5-O-(1-Carboxyvinyl)-3-phosphoshikimate. Phosphoenolpyruvate + Shikimate 3-phosphate <=> Orthophosphate + 5-O-(1-Carboxyvinyl)-3-phosphoshikimate (R03460, EC 2.5.1.19). Catalysed by 3-phosphoshikimate 1-carboxyvinyltransferase: FOC45_01835.
(7) 5-O-(1-Carboxyvinyl)-3-phosphoshikimate => Chorismate. 5-O-(1-Carboxyvinyl)-3-phosphoshikimate <=> Chorismate + Orthophosphate (R01714, EC 4.2.3.5). Catalysed by chorismate synthase: aroC (FOC45_05160).

[Further reactions]
- Chorismate <=> Prephenate (R01715, EC 5.4.99.5). Catalysed by chorismate mutase: FOC45_08550.
- Phenylpyruvate <=> L-Phenylalanine. L-Phenylalanine + 2-Oxoglutarate <=> Phenylpyruvate + L-Glutamate (R00694, EC 2.6.1.1). Catalysed by aspartate aminotransferase: FOC45_05275, FOC45_08255.
- 3-(4-Hydroxyphenyl)pyruvate <=> L-Tyrosine. L-Tyrosine + 2-Oxoglutarate <=> 3-(4-Hydroxyphenyl)pyruvate + L-Glutamate (R00734, EC 2.6.1.1). Catalysed by aspartate aminotransferase: FOC45_05275, FOC45_08255.
- Indoleglycerol phosphate <=> Indole. Indoleglycerol phosphate <=> Indole + D-Glyceraldehyde 3-phosphate (R02340, EC 4.2.1.20). Catalysed by tryptophan synthase alpha chain: FOC45_09125; tryptophan synthase beta chain: trpB.
- Indole => L-Tryptophan. L-Serine + Indole <=> L-Tryptophan + H2O (R00674, EC 4.2.1.20). Catalysed by tryptophan synthase alpha chain: FOC45_09125; tryptophan synthase beta chain: trpB.

The pathway described above: Phenylalanine, tyrosine and tryptophan biosynthesis - Capnocytophaga sp. FDAARGOS_737
KEGG pathway capf00400
Class: Metabolism > Amino acid metabolism

[Modules complete in this genome]
- Tryptophan biosynthesis, chorismate => tryptophan (M00023)
